Pathway: Biosynthesis of secondary metabolites - Buchnera aphidicola JF98 (Acyrthosiphon pisum)
KEGG pathway baw01110
Organism: Buchnera aphidicola JF98 (Acyrthosiphon pisum) (Prokaryotes > Bacteria > Enterobacteria > Buchnera)
The steps and any description are KEGG's general ones. This genome's genes are matched to them by orthology.
Class: Pathway map

[Cysteine biosynthesis, serine => cysteine (module M00021, complete in this genome)]
(1) L-Serine <=> O-Acetyl-L-serine. L-Serine + Acetyl-CoA <=> O-Acetyl-L-serine + CoA (R00586, EC 2.3.1.30). Catalysed by serine O-acetyltransferase: CWU_00300.
(2) O-Acetyl-L-serine + Hydrogen sulfide <=> L-Cysteine. O-Acetyl-L-serine + Hydrogen sulfide <=> L-Cysteine + Acetate (R00897, EC 2.5.1.47). Catalysed by cysteine synthase: CWU_00390.

[Riboflavin biosynthesis, plants and bacteria, GTP => riboflavin/FMN/FAD (module M00125, partly present)]
(1) GTP <=> 2,5-Diamino-6-(5-phospho-D-ribosylamino)pyrimidin-4(3H)-one. GTP + 4 H2O <=> Formate + 2,5-Diamino-6-(5-phospho-D-ribosylamino)pyrimidin-4(3H)-one + 2 Orthophosphate (R00425, EC 3.5.4.25). Catalysed by GTP cyclohydrolase II: ribA (CWU_01775).
(2) 2,5-Diamino-6-(5-phospho-D-ribosylamino)pyrimidin-4(3H)-one <=> 5-Amino-6-(5'-phosphoribosylamino)uracil. 2,5-Diamino-6-(5-phospho-D-ribosylamino)pyrimidin-4(3H)-one + H2O <=> 5-Amino-6-(5'-phosphoribosylamino)uracil + Ammonia (R03459, EC 3.5.4.26). Catalysed by diaminohydroxyphosphoribosylaminopyrimidine deaminase: CWU_03025.
(3) 5-Amino-6-(5'-phosphoribosylamino)uracil <=> 5-Amino-6-(5'-phospho-D-ribitylamino)uracil. 5-Amino-6-(5'-phospho-D-ribitylamino)uracil + NADP+ <=> 5-Amino-6-(5'-phosphoribosylamino)uracil + NADPH + H+ (R03458, EC 1.1.1.193). Catalysed by 5-amino-6-(5-phosphoribosylamino)uracil reductase: CWU_03030.
(4) 5-Amino-6-(5'-phospho-D-ribitylamino)uracil <=> 5-Amino-6-(1-D-ribitylamino)uracil. Reaction R07280. No gene is listed for this step.
(5) New starting compound: D-Ribulose 5-phosphate <=> L-3,4-Dihydroxybutan-2-one 4-phosphate. D-Ribulose 5-phosphate <=> L-3,4-Dihydroxybutan-2-one 4-phosphate + Formate (R07281, EC 4.1.99.12). Catalysed by 3,4-dihydroxy 2-butanone 4-phosphate synthase: ribB (CWU_00340).
(6) 5-Amino-6-(1-D-ribitylamino)uracil + L-3,4-Dihydroxybutan-2-one 4-phosphate <=> 6,7-Dimethyl-8-(D-ribityl)lumazine. 5-Amino-6-(1-D-ribitylamino)uracil + L-3,4-Dihydroxybutan-2-one 4-phosphate <=> 6,7-Dimethyl-8-(D-ribityl)lumazine + 2 H2O + Orthophosphate (R04457, EC 2.5.1.78). Catalysed by 6,7-dimethyl-8-ribityllumazine synthase: ribH (CWU_03015).
(7) 6,7-Dimethyl-8-(D-ribityl)lumazine <=> Riboflavin. 2 6,7-Dimethyl-8-(D-ribityl)lumazine <=> Riboflavin + 5-Amino-6-(1-D-ribitylamino)uracil (R00066, EC 2.5.1.9). Catalysed by riboflavin synthase: CWU_00690.
(8) Riboflavin <=> FMN. ATP + Riboflavin <=> ADP + FMN (R00549, EC 2.7.1.26). Catalysed by riboflavin kinase / FMN adenylyltransferase: CWU_00975.
(9) FMN <=> FAD. ATP + FMN <=> Diphosphate + FAD (R00161, EC 2.7.7.2). Catalysed by riboflavin kinase / FMN adenylyltransferase: CWU_00975.

[C5 isoprenoid biosynthesis, non-mevalonate pathway (module M00096, partly present)]
(1) D-Glyceraldehyde 3-phosphate + Pyruvate <=> 1-Deoxy-D-xylulose 5-phosphate. Pyruvate + D-Glyceraldehyde 3-phosphate <=> 1-Deoxy-D-xylulose 5-phosphate + CO2 (R05636, EC 2.2.1.7). Catalysed by 1-deoxy-D-xylulose-5-phosphate synthase: CWU_03045.
(2) 1-Deoxy-D-xylulose 5-phosphate <=> 2-C-Methyl-D-erythritol 4-phosphate. 2-C-Methyl-D-erythritol 4-phosphate + NADP+ <=> 1-Deoxy-D-xylulose 5-phosphate + NADPH + H+ (R05688, EC 1.1.1.267). Catalysed by 1-deoxy-D-xylulose-5-phosphate reductoisomerase: CWU_01545.
(3) 2-C-Methyl-D-erythritol 4-phosphate <=> 4-(Cytidine 5'-diphospho)-2-C-methyl-D-erythritol. 2-C-Methyl-D-erythritol 4-phosphate + CTP <=> 4-(Cytidine 5'-diphospho)-2-C-methyl-D-erythritol + Diphosphate (R05633, EC 2.7.7.60). Catalysed by 2-C-methyl-D-erythritol 4-phosphate cytidylyltransferase: ispD (CWU_02715).
(4) 4-(Cytidine 5'-diphospho)-2-C-methyl-D-erythritol <=> 2-Phospho-4-(cytidine 5'-diphospho)-2-C-methyl-D-erythritol. 4-(Cytidine 5'-diphospho)-2-C-methyl-D-erythritol + ATP <=> 2-Phospho-4-(cytidine 5'-diphospho)-2-C-methyl-D-erythritol + ADP (R05634, EC 2.7.1.148). Catalysed by 4-diphosphocytidyl-2-C-methyl-D-erythritol kinase: ipk (CWU_01105).
(5) 2-Phospho-4-(cytidine 5'-diphospho)-2-C-methyl-D-erythritol <=> 2-C-Methyl-D-erythritol 2,4-cyclodiphosphate. 2-Phospho-4-(cytidine 5'-diphospho)-2-C-methyl-D-erythritol <=> 2-C-Methyl-D-erythritol 2,4-cyclodiphosphate + CMP (R05637, EC 4.6.1.12). Catalysed by 2-C-methyl-D-erythritol 2,4-cyclodiphosphate synthase: ispF (CWU_02710).
(6) 2-C-Methyl-D-erythritol 2,4-cyclodiphosphate <=> 1-Hydroxy-2-methyl-2-butenyl 4-diphosphate. 2-C-Methyl-D-erythritol 2,4-cyclodiphosphate + 2 Reduced ferredoxin <=> 1-Hydroxy-2-methyl-2-butenyl 4-diphosphate + H2O + 2 Oxidized ferredoxin (R08689, EC 1.17.7.1). Catalysed by (E)-4-hydroxy-3-methylbut-2-enyl-diphosphate synthase: ispG (CWU_01870). Alternatively: 1-Hydroxy-2-methyl-2-butenyl 4-diphosphate + H2O + Oxidized flavodoxin <=> 2-C-Methyl-D-erythritol 2,4-cyclodiphosphate + Reduced flavodoxin (R10859, EC 1.17.7.3). Catalysed by (E)-4-hydroxy-3-methylbut-2-enyl-diphosphate synthase: ispG.
(7) 1-Hydroxy-2-methyl-2-butenyl 4-diphosphate <=> Isopentenyl diphosphate. 1-Hydroxy-2-methyl-2-butenyl 4-diphosphate + 2 Reduced ferredoxin + 2 H+ <=> Isopentenyl diphosphate + 2 Oxidized ferredoxin + H2O (R05884, EC 1.17.7.4). Catalysed by 4-hydroxy-3-methylbut-2-en-1-yl diphosphate reductase: ispH (CWU_00950).
(8) Isopentenyl diphosphate <=> Dimethylallyl diphosphate. Reaction R01123. No gene is listed for this step.

[Histidine biosynthesis, PRPP => histidine (module M00026, partly present)]
(1) 5-Phospho-alpha-D-ribose 1-diphosphate <=> 1-(5-Phospho-D-ribosyl)-ATP. 1-(5-Phospho-D-ribosyl)-ATP + Diphosphate <=> ATP + 5-Phospho-alpha-D-ribose 1-diphosphate (R01071, EC 2.4.2.17). Catalysed by ATP phosphoribosyltransferase: hisG (CWU_00615).
(2) 1-(5-Phospho-D-ribosyl)-ATP <=> Phosphoribosyl-AMP. Reaction R04035. No gene is listed for this step.
(3) Phosphoribosyl-AMP <=> 5-(5-Phospho-D-ribosylaminoformimino)-1-(5-phosphoribosyl)-imidazole-4-carboxamide. Reaction R04037. No gene is listed for this step.
(4) 5-(5-Phospho-D-ribosylaminoformimino)-1-(5-phosphoribosyl)-imidazole-4-carboxamide <=> N-(5'-Phospho-D-1'-ribulosylformimino)-5-amino-1-(5''-phospho-D-ribosyl)-4-imidazolecarboxamide (R04640, EC 5.3.1.16). Catalysed by phosphoribosylformimino-5-aminoimidazole carboxamide ribotide isomerase: CWU_00645.
(5) N-(5'-Phospho-D-1'-ribulosylformimino)-5-amino-1-(5''-phospho-D-ribosyl)-4-imidazolecarboxamide <=> D-erythro-1-(Imidazol-4-yl)glycerol 3-phosphate. N-(5'-Phospho-D-1'-ribulosylformimino)-5-amino-1-(5''-phospho-D-ribosyl)-4-imidazolecarboxamide + L-Glutamine <=> D-erythro-1-(Imidazol-4-yl)glycerol 3-phosphate + 1-(5'-Phosphoribosyl)-5-amino-4-imidazolecarboxamide + L-Glutamate (R04558, EC 4.3.2.10). Catalysed by imidazole glycerol-phosphate synthase subunit HisF: CWU_00650; imidazole glycerol-phosphate synthase subunit HisH: hisH (CWU_00640).
(6) D-erythro-1-(Imidazol-4-yl)glycerol 3-phosphate <=> 3-(Imidazol-4-yl)-2-oxopropyl phosphate. D-erythro-1-(Imidazol-4-yl)glycerol 3-phosphate <=> 3-(Imidazol-4-yl)-2-oxopropyl phosphate + H2O (R03457, EC 4.2.1.19). Catalysed by imidazoleglycerol-phosphate dehydratase / histidinol-phosphatase: CWU_00635.
(7) 3-(Imidazol-4-yl)-2-oxopropyl phosphate <=> L-Histidinol phosphate. L-Histidinol phosphate + 2-Oxoglutarate <=> 3-(Imidazol-4-yl)-2-oxopropyl phosphate + L-Glutamate (R03243, EC 2.6.1.9). Catalysed by histidinol-phosphate aminotransferase: CWU_00630.
(8) L-Histidinol phosphate <=> L-Histidinol. L-Histidinol phosphate + H2O <=> L-Histidinol + Orthophosphate (R03013, EC 3.1.3.15). Catalysed by imidazoleglycerol-phosphate dehydratase / histidinol-phosphatase: CWU_00635.
(9) L-Histidinol <=> L-Histidinal. Reaction R03012. No gene is listed for this step.
(10) L-Histidinal <=> L-Histidine. Reaction R01163. No gene is listed for this step.

[Siroheme biosynthesis, glutamyl-tRNA => siroheme (module M00846, partly present)]
(1) L-Glutamyl-tRNA(Glu) <=> (S)-4-Amino-5-oxopentanoate. Reaction R04109. No gene is listed for this step.
(2) (S)-4-Amino-5-oxopentanoate <=> 5-Aminolevulinate. Reaction R02272. No gene is listed for this step.
(3) 5-Aminolevulinate <=> Porphobilinogen. Reaction R00036. No gene is listed for this step.
(4) Porphobilinogen <=> Hydroxymethylbilane. 4 Porphobilinogen + H2O <=> Hydroxymethylbilane + 4 Ammonia (R00084, EC 2.5.1.61). Catalysed by hydroxymethylbilane synthase: hemC (CWU_03810).
(5) Hydroxymethylbilane <=> Uroporphyrinogen III. Hydroxymethylbilane <=> Uroporphyrinogen III + H2O (R03165, EC 4.2.1.75). Catalysed by uroporphyrinogen-III synthase: CWU_03820.
(6) Uroporphyrinogen III <=> Precorrin 2. 2 S-Adenosyl-L-methionine + Uroporphyrinogen III <=> 2 S-Adenosyl-L-homocysteine + Precorrin 2 (R03194, EC 2.1.1.107). Catalysed by uroporphyrin-III C-methyltransferase / precorrin-2 dehydrogenase / sirohydrochlorin ferrochelatase: CWU_02750.
(7) Precorrin 2 <=> Sirohydrochlorin. Precorrin 2 + NAD+ <=> Sirohydrochlorin + NADH + H+ (R03947, EC 1.3.1.76). Catalysed by uroporphyrin-III C-methyltransferase / precorrin-2 dehydrogenase / sirohydrochlorin ferrochelatase: CWU_02750.
(8) Sirohydrochlorin <=> Siroheme. Siroheme + 2 H+ <=> Fe2+ + Sirohydrochlorin (R02864, EC 4.99.1.4). Catalysed by uroporphyrin-III C-methyltransferase / precorrin-2 dehydrogenase / sirohydrochlorin ferrochelatase: CWU_02750.

[C10-C20 isoprenoid biosynthesis, bacteria (module M00364, partly present)]
(1) Dimethylallyl diphosphate + Isopentenyl diphosphate <=> Geranyl diphosphate. Dimethylallyl diphosphate + Isopentenyl diphosphate <=> Diphosphate + Geranyl diphosphate (R01658, EC 2.5.1.1). Catalysed by farnesyl diphosphate synthase: CWU_03050.
(2) Geranyl diphosphate + Isopentenyl diphosphate <=> trans,trans-Farnesyl diphosphate. Geranyl diphosphate + Isopentenyl diphosphate <=> Diphosphate + trans,trans-Farnesyl diphosphate (R02003, EC 2.5.1.10). Catalysed by farnesyl diphosphate synthase: CWU_03050.
(3) trans,trans-Farnesyl diphosphate + Isopentenyl diphosphate <=> Geranylgeranyl diphosphate. Reaction R02061. No gene is listed for this step.

[Further reactions]
  Pyruvate <=> (S)-2-Acetolactate. (S)-2-Acetolactate + CO2 <=> 2 Pyruvate (R00226, EC 2.2.1.6). Catalysed by acetolactate synthase I/III small subunit: CWU_01470.
  (S)-2-Acetolactate <=> 3-Hydroxy-3-methyl-2-oxobutanoic acid (R05071, EC 1.1.1.86). Catalysed by ketol-acid reductoisomerase: CWU_03845.
  3-Hydroxy-3-methyl-2-oxobutanoic acid <=> (R)-2,3-Dihydroxy-3-methylbutanoate. (R)-2,3-Dihydroxy-3-methylbutanoate + NADP+ <=> 3-Hydroxy-3-methyl-2-oxobutanoic acid + NADPH + H+ (R04440, EC 1.1.1.86). Catalysed by ketol-acid reductoisomerase: CWU_03845.
  2-Oxobutanoate <=> (S)-2-Aceto-2-hydroxybutanoate. Pyruvate + 2-Oxobutanoate <=> (S)-2-Aceto-2-hydroxybutanoate + CO2 (R08648, EC 2.2.1.6). Catalysed by acetolactate synthase I/III small subunit: CWU_01470.
  (S)-2-Aceto-2-hydroxybutanoate <=> (R)-3-Hydroxy-3-methyl-2-oxopentanoate (R05069, EC 1.1.1.86). Catalysed by ketol-acid reductoisomerase: CWU_03845.
  (R)-3-Hydroxy-3-methyl-2-oxopentanoate <=> (R)-2,3-Dihydroxy-3-methylpentanoate. (R)-2,3-Dihydroxy-3-methylpentanoate + NADP+ <=> (R)-3-Hydroxy-3-methyl-2-oxopentanoate + NADPH + H+ (R05068, EC 1.1.1.86). Catalysed by ketol-acid reductoisomerase: CWU_03845.
  Glycine <=> L-Serine. 5,10-Methylenetetrahydrofolate + Glycine + H2O <=> Tetrahydrofolate + L-Serine (R00945, EC 2.1.2.1). Catalysed by glycine hydroxymethyltransferase: glyA (CWU_01885).
  Glycine <=> Ammonia. Glycine + Tetrahydrofolate + NAD+ <=> 5,10-Methylenetetrahydrofolate + Ammonia + CO2 + NADH + H+ (R01221, EC 1.4.1.27). Catalysed by dihydrolipoyl dehydrogenase: CWU_01325.
  Indoleglycerol phosphate <=> Indole. Indoleglycerol phosphate <=> Indole + D-Glyceraldehyde 3-phosphate (R02340, EC 4.2.1.20). Catalysed by tryptophan synthase beta chain: CWU_01820.
  L-Aspartate 4-semialdehyde <=> (2S,4S)-4-Hydroxy-2,3,4,5-tetrahydrodipicolinate. L-Aspartate 4-semialdehyde + Pyruvate <=> (2S,4S)-4-Hydroxy-2,3,4,5-tetrahydrodipicolinate + H2O (R10147, EC 4.3.3.7). Catalysed by 4-hydroxy-tetrahydrodipicolinate synthase: CWU_00590.
  (2S,4S)-4-Hydroxy-2,3,4,5-tetrahydrodipicolinate <=> 2,3,4,5-Tetrahydrodipicolinate. 2,3,4,5-Tetrahydrodipicolinate + NAD+ + H2O <=> (2S,4S)-4-Hydroxy-2,3,4,5-tetrahydrodipicolinate + NADH + H+ (R04198, EC 1.17.1.8). Catalysed by 4-hydroxy-tetrahydrodipicolinate reductase: CWU_00945.
  (2S,4S)-4-Hydroxy-2,3,4,5-tetrahydrodipicolinate <=> 2,3,4,5-Tetrahydrodipicolinate. 2,3,4,5-Tetrahydrodipicolinate + NADP+ + H2O <=> (2S,4S)-4-Hydroxy-2,3,4,5-tetrahydrodipicolinate + NADPH + H+ (R04199, EC 1.17.1.8). Catalysed by 4-hydroxy-tetrahydrodipicolinate reductase: CWU_00945.
  LL-2,6-Diaminoheptanedioate <=> meso-2,6-Diaminoheptanedioate (R02735, EC 5.1.1.7). Catalysed by diaminopimelate epimerase: dapF (CWU_03800).
  3-Dehydroquinate <=> 3-Dehydroshikimate. 3-Dehydroquinate <=> 3-Dehydroshikimate + H2O (R03084, EC 4.2.1.10). Catalysed by 3-dehydroquinate dehydratase II: CWU_02600.
  3-Dehydroshikimate <=> Shikimate. Shikimate + NADP+ <=> 3-Dehydroshikimate + NADPH + H+ (R02413, EC 1.1.1.25). Catalysed by shikimate dehydrogenase: aroE (CWU_03230).
  Shikimate <=> Shikimate 3-phosphate. ATP + Shikimate <=> ADP + Shikimate 3-phosphate (R02412, EC 2.7.1.71). Catalysed by shikimate kinase: aroK (CWU_03495).
  L-Citrulline <=> N-(L-Arginino)succinate. ATP + L-Citrulline + L-Aspartate <=> AMP + Diphosphate + N-(L-Arginino)succinate (R01954, EC 6.3.4.5). Catalysed by argininosuccinate synthase: CWU_00280.
  N-(L-Arginino)succinate <=> L-Arginine. N-(L-Arginino)succinate <=> Fumarate + L-Arginine (R01086, EC 4.3.2.1). Catalysed by argininosuccinate lyase: CWU_00285.
  Anthranilate <=> N-(5-Phospho-D-ribosyl)anthranilate. N-(5-Phospho-D-ribosyl)anthranilate + Diphosphate <=> Anthranilate + 5-Phospho-alpha-D-ribose 1-diphosphate (R01073, EC 2.4.2.18). Catalysed by anthranilate phosphoribosyltransferase: trpD (CWU_01830).
  N-(5-Phospho-D-ribosyl)anthranilate <=> 1-(2-Carboxyphenylamino)-1-deoxy-D-ribulose 5-phosphate (R03509, EC 5.3.1.24). Catalysed by indole-3-glycerol phosphate synthase / phosphoribosylanthranilate isomerase: CWU_01825.
  1-(2-Carboxyphenylamino)-1-deoxy-D-ribulose 5-phosphate <=> Indoleglycerol phosphate. 1-(2-Carboxyphenylamino)-1-deoxy-D-ribulose 5-phosphate <=> Indoleglycerol phosphate + CO2 + H2O (R03508, EC 4.1.1.48). Catalysed by indole-3-glycerol phosphate synthase / phosphoribosylanthranilate isomerase: CWU_01825.
  Indoleglycerol phosphate <=> L-Tryptophan. L-Serine + Indoleglycerol phosphate <=> L-Tryptophan + D-Glyceraldehyde 3-phosphate + H2O (R02722, EC 4.2.1.20). Catalysed by tryptophan synthase beta chain: CWU_01820.
  3-Methyl-2-oxobutanoic acid <=> 2-Dehydropantoate. 5,10-Methylenetetrahydrofolate + 3-Methyl-2-oxobutanoic acid + H2O <=> Tetrahydrofolate + 2-Dehydropantoate (R01226, EC 2.1.2.11). Catalysed by 3-methyl-2-oxobutanoate hydroxymethyltransferase: panB (CWU_01275).
  (R)-Pantoate + beta-Alanine <=> Pantothenate. ATP + (R)-Pantoate + beta-Alanine <=> AMP + Diphosphate + Pantothenate (R02473, EC 6.3.2.1). Catalysed by pantoate--beta-alanine ligase: panC (CWU_01270).
  O-Phospho-L-homoserine <=> L-Threonine. O-Phospho-L-homoserine + H2O <=> L-Threonine + Orthophosphate (R01466, EC 4.2.3.1). Catalysed by threonine synthase: CWU_01240.
  Chorismate <=> Prephenate (R01715, EC 5.4.99.5). Catalysed by chorismate mutase / prephenate dehydratase: CWU_02550.
  Prephenate <=> Phenylpyruvate. Prephenate <=> Phenylpyruvate + H2O + CO2 (R01373, EC 4.2.1.51). Catalysed by chorismate mutase / prephenate dehydratase: CWU_02550.
  Phenylpyruvate <=> L-Phenylalanine. L-Phenylalanine + 2-Oxoglutarate <=> Phenylpyruvate + L-Glutamate (R00694, EC 2.6.1.9). Catalysed by histidinol-phosphate aminotransferase: CWU_00630.
  L-Arogenate <=> L-Phenylalanine. L-Arogenate <=> L-Phenylalanine + H2O + CO2 (R00691, EC 4.2.1.51). Catalysed by chorismate mutase / prephenate dehydratase: CWU_02550.
  trans,trans-Farnesyl diphosphate <=> di-trans,poly-cis-Undecaprenyl diphosphate. trans,trans-Farnesyl diphosphate + 8 Isopentenyl diphosphate <=> di-trans,poly-cis-Undecaprenyl diphosphate + 8 Diphosphate (R06447, EC 2.5.1.31). Catalysed by undecaprenyl diphosphate synthase: CWU_01550.
  Acyl-carrier protein + Malonyl-CoA <=> Malonyl-[acyl-carrier protein]. Malonyl-CoA + Acyl-carrier protein <=> CoA + Malonyl-[acyl-carrier protein] (R01626, EC 2.3.1.39). Catalysed by [acyl-carrier-protein] S-malonyltransferase: CWU_02275, CWU_02280.
  Malonyl-CoA <=> Dodecanoyl-[acyl-carrier protein]. Malonyl-CoA + Acetyl-CoA <=> Dodecanoyl-[acyl-carrier protein] (R11671). Catalysed by 3-oxoacyl-[acyl-carrier protein] reductase: CWU_02285; enoyl-[acyl-carrier protein] reductase I: CWU_01735; [acyl-carrier-protein] S-malonyltransferase: CWU_02275, CWU_02280.
  Pyruvate <=> Phosphoenolpyruvate. ATP + Pyruvate <=> ADP + Phosphoenolpyruvate (R00200, EC 2.7.1.40). Catalysed by pyruvate kinase: CWU_02085.
  Pyruvate <=> Acetyl-CoA. Pyruvate + CoA + NAD+ <=> Acetyl-CoA + CO2 + NADH + H+ (R00209, EC 1.2.1.104). Catalysed by dihydrolipoyl dehydrogenase: CWU_01325; pyruvate dehydrogenase E2 component (dihydrolipoyllysine-residue acetyltransferase): CWU_01320.
  L-Tyrosine <=> 3-(4-Hydroxyphenyl)pyruvate. L-Tyrosine + 2-Oxoglutarate <=> 3-(4-Hydroxyphenyl)pyruvate + L-Glutamate (R00734, EC 2.6.1.9). Catalysed by histidinol-phosphate aminotransferase: CWU_00630.
  Dimethylallyl diphosphate <=> tRNA containing 6-isopentenyladenosine. Dimethylallyl diphosphate + tRNA adenine <=> Diphosphate + tRNA containing 6-isopentenyladenosine (R01122, EC 2.5.1.75). Catalysed by tRNA dimethylallyltransferase: miaA (CWU_03660).
  Dimethylallyl diphosphate <=> 1-Hydroxy-2-methyl-2-butenyl 4-diphosphate. Dimethylallyl diphosphate + 2 Oxidized ferredoxin + H2O <=> 1-Hydroxy-2-methyl-2-butenyl 4-diphosphate + 2 Reduced ferredoxin + 2 H+ (R08210, EC 1.17.7.4). Catalysed by 4-hydroxy-3-methylbut-2-en-1-yl diphosphate reductase: ispH.
  2-Oxoglutarate <=> Succinyl-CoA. 2-Oxoglutarate + CoA + NAD+ <=> Succinyl-CoA + CO2 + NADH + H+ (R08549, EC 1.2.1.105). Catalysed by 2-oxoglutarate dehydrogenase E1 component: sucA (CWU_01955); dihydrolipoyl dehydrogenase: CWU_01325; 2-oxoglutarate dehydrogenase E2 component (dihydrolipoamide succinyltransferase): CWU_01960.
  L-Glutamate <=> N-Acetyl-L-glutamate. Acetyl-CoA + L-Glutamate <=> CoA + N-Acetyl-L-glutamate (R00259, EC 2.3.1.1). Catalysed by amino-acid N-acetyltransferase: CWU_03000.
  Heme <=> Heme O. Heme + H2O + trans,trans-Farnesyl diphosphate <=> Heme O + Diphosphate (R07411, EC 2.5.1.141). Catalysed by heme o synthase: CWU_03070.
  L-Homocysteine <=> L-Methionine. 5-Methyltetrahydropteroyltri-L-glutamate + L-Homocysteine <=> Tetrahydropteroyltri-L-glutamate + L-Methionine (R04405, EC 2.1.1.14). Catalysed by 5-methyltetrahydropteroyltriglutamate--homocysteine methyltransferase: CWU_00165.
  2-Phospho-D-glycerate <=> Phosphoenolpyruvate. 2-Phospho-D-glycerate <=> Phosphoenolpyruvate + H2O (R00658, EC 4.2.1.11). Catalysed by enolase 1/2/3: eno (CWU_02690).
  2-Phospho-D-glycerate <=> 3-Phospho-D-glycerate (R01518, EC 5.4.2.11). Catalysed by 2,3-bisphosphoglycerate-dependent phosphoglycerate mutase: gpmA (CWU_01965).
  N-Acetyl-L-glutamate 5-semialdehyde <=> N-Acetyl-L-glutamate 5-phosphate. N-Acetyl-L-glutamate 5-semialdehyde + Orthophosphate + NADP+ <=> N-Acetyl-L-glutamate 5-phosphate + NADPH + H+ (R03443, EC 1.2.1.38). Catalysed by N-acetyl-gamma-glutamyl-phosphate reductase: argC (CWU_00265).
  D-Ribulose 5-phosphate <=> D-Xylulose 5-phosphate (R01529, EC 5.1.3.1). Catalysed by ribulose-phosphate 3-epimerase: CWU_03480.
  D-Glyceraldehyde 3-phosphate <=> Glycerone phosphate (R01015, EC 5.3.1.1). Catalysed by triosephosphate isomerase (TIM): tpiA (CWU_01990).
  D-Glyceraldehyde 3-phosphate <=> 3-Phospho-D-glyceroyl phosphate. D-Glyceraldehyde 3-phosphate + Orthophosphate + NAD+ <=> 3-Phospho-D-glyceroyl phosphate + NADH + H+ (R01061, EC 1.2.1.12). Catalysed by glyceraldehyde 3-phosphate dehydrogenase (phosphorylating): CWU_01935.
  D-Glyceraldehyde 3-phosphate + D-Fructose 6-phosphate <=> D-Erythrose 4-phosphate + D-Xylulose 5-phosphate. D-Fructose 6-phosphate + D-Glyceraldehyde 3-phosphate <=> D-Erythrose 4-phosphate + D-Xylulose 5-phosphate (R01067, EC 2.2.1.1). Catalysed by transketolase: CWU_00575.
  D-Glyceraldehyde 3-phosphate + Sedoheptulose 7-phosphate <=> D-Xylulose 5-phosphate + D-Ribose 5-phosphate. Sedoheptulose 7-phosphate + D-Glyceraldehyde 3-phosphate <=> D-Ribose 5-phosphate + D-Xylulose 5-phosphate (R01641, EC 2.2.1.1). Catalysed by transketolase: CWU_00575.
  D-Ribose 5-phosphate <=> 5-Phospho-alpha-D-ribose 1-diphosphate. ATP + D-Ribose 5-phosphate <=> AMP + 5-Phospho-alpha-D-ribose 1-diphosphate (R01049, EC 2.7.6.1). Catalysed by ribose-phosphate pyrophosphokinase: CWU_01100.
  D-Ribose 5-phosphate <=> D-Ribulose 5-phosphate (R01056, EC 5.3.1.6). Catalysed by ribose 5-phosphate isomerase A: CWU_02665.
  2-Oxoadipate <=> Glutaryl-CoA. 2-Oxoadipate + CoA + NAD+ <=> Glutaryl-CoA + CO2 + NADH + H+ (R01933, EC 1.2.1.-). Catalysed by dihydrolipoyl dehydrogenase: CWU_01325; 2-oxoglutarate dehydrogenase E2 component (dihydrolipoamide succinyltransferase): CWU_01960.
  Indole <=> L-Tryptophan. L-Serine + Indole <=> L-Tryptophan + H2O (R00674, EC 4.2.1.20). Catalysed by tryptophan synthase beta chain: CWU_01820.
  S-Adenosyl-L-methionine <=> S-Adenosylmethioninamine. S-Adenosyl-L-methionine + H+ <=> S-Adenosylmethioninamine + CO2 (R00178, EC 4.1.1.50). Catalysed by S-adenosylmethionine decarboxylase: CWU_01335.
  alpha-D-Glucose 6-phosphate <=> beta-D-Glucose 6-phosphate (R02739, EC 5.3.1.9). Catalysed by glucose-6-phosphate isomerase: pgi (CWU_03695).
  D-Glucono-1,5-lactone 6-phosphate <=> 6-Phospho-D-gluconate. D-Glucono-1,5-lactone 6-phosphate + H2O <=> 6-Phospho-D-gluconate (R02035, EC 3.1.1.31). Catalysed by 6-phosphogluconolactonase: CWU_01905.
  alpha-D-Glucose 6-phosphate <=> beta-D-Fructose 6-phosphate (R02740, EC 5.3.1.9). Catalysed by glucose-6-phosphate isomerase: pgi.
  alpha-D-Glucose 6-phosphate <=> D-Fructose 6-phosphate (R13199, EC 5.3.1.9). Catalysed by glucose-6-phosphate isomerase: pgi.
  D-Glucose 6-phosphate <=> D-Fructose 6-phosphate (R00771, EC 5.3.1.9). Catalysed by glucose-6-phosphate isomerase: pgi.
  1D-myo-Inositol 3-phosphate <=> myo-Inositol. 1D-myo-Inositol 3-phosphate + H2O <=> myo-Inositol + Orthophosphate (R01187, EC 3.1.3.25). Catalysed by myo-inositol-1(or 4)-monophosphatase: CWU_01860.
  Aminofructose 6-phosphate <=> Iminoerythrose 4-phosphate. Aminofructose 6-phosphate + D-Ribose 5-phosphate <=> Iminoerythrose 4-phosphate + Sedoheptulose 7-phosphate (R06590, EC 2.2.1.1). Catalysed by transketolase: CWU_00575.
  AMP <=> ADP. ATP + AMP <=> 2 ADP (R00127, EC 2.7.4.3). Catalysed by adenylate kinase: adk (CWU_03190).
  IMP <=> 1-(5'-Phosphoribosyl)-5-formamido-4-imidazolecarboxamide. IMP + H2O <=> 1-(5'-Phosphoribosyl)-5-formamido-4-imidazolecarboxamide (R01127, EC 3.5.4.10). Catalysed by phosphoribosylaminoimidazolecarboxamide formyltransferase / IMP cyclohydrolase: purH (CWU_00170).
  Xanthosine 5'-phosphate <=> Xanthine. Xanthosine 5'-phosphate + Diphosphate <=> Xanthine + 5-Phospho-alpha-D-ribose 1-diphosphate (R02142, EC 2.4.2.22, 2.4.2.8). Catalysed by hypoxanthine phosphoribosyltransferase: CWU_01265; xanthine phosphoribosyltransferase: CWU_01650.
  Xanthosine <=> Xanthine. Xanthosine + Orthophosphate <=> Xanthine + alpha-D-Ribose 1-phosphate (R02297, EC 2.4.2.1). Catalysed by purine-nucleoside phosphorylase: deoD (CWU_03500).
  Sulfate <=> Adenylyl sulfate. ATP + Sulfate <=> Diphosphate + Adenylyl sulfate (R00529, EC 2.7.7.4). Catalysed by sulfate adenylyltransferase subunit 2: CWU_02745.
  N-Acetylornithine <=> L-Ornithine. N-Acetylornithine + H2O <=> Acetate + L-Ornithine (R00669, EC 3.5.1.16). Catalysed by acetylornithine deacetylase: CWU_00260.
  Apo-[acyl-carrier protein] <=> Acyl-carrier protein. CoA + Apo-[acyl-carrier protein] <=> Adenosine 3',5'-bisphosphate + Acyl-carrier protein (R01625, EC 2.7.8.7). Catalysed by holo-[acyl-carrier protein] synthase: CWU_01675.
  1-(5'-Phosphoribosyl)-5-amino-4-imidazolecarboxamide <=> 1-(5'-Phosphoribosyl)-5-formamido-4-imidazolecarboxamide. 10-Formyltetrahydrofolate + 1-(5'-Phosphoribosyl)-5-amino-4-imidazolecarboxamide <=> Tetrahydrofolate + 1-(5'-Phosphoribosyl)-5-formamido-4-imidazolecarboxamide (R04560, EC 2.1.2.3). Catalysed by phosphoribosylaminoimidazolecarboxamide formyltransferase / IMP cyclohydrolase: purH.
  Enzyme N6-(dihydrolipoyl)lysine + NAD+ <=> Enzyme N6-(lipoyl)lysine + NADH + H+ (R07618, EC 1.8.1.4). Catalysed by dihydrolipoyl dehydrogenase: CWU_01325.

[Modules complete in this genome]
  Cysteine biosynthesis, serine => cysteine (M00021)
